One subsystem of Model Exported from COBRA Toolbox (emilpaulitz/PCM), a genome-scale metabolic model of an organism or community that the file does not name: 9 reactions and 6 genes.

1. rxn07456, EC 6.3.5.5
   2 Adenosine 5-triphosphate + Bicarbonate + Ammonia + 5.90904 prot_G00047 => 2 Adenosine 5-diphosphate + Orthophosphate + 2 H+, proton + Carbamoyl phosphate  (chloroplast)
   Genes: ATSah_0_1G36610
   Rhea 18029, 18030; KEGG R07641; MetaNetX MNXR96486

2. 2-(Nomega-L-arginino)succinate arginine-lyase (fumarate-forming) (reversible), EC 4.3.2.1
   L-Arginine + 2 H+, proton + Fumarate + 0.00456731 prot_G01263 => N-(L-Arginino)succinate  (chloroplast)
   Genes: ATSah_0_5G19160
   Rhea 24020, 24021; KEGG R01086; MetaNetX MNXR138059

3. 2-(Nomega-L-arginino)succinate arginine-lyase (fumarate-forming), EC 4.3.2.1
   N-(L-Arginino)succinate + 0.00456731 prot_G01263 => L-Arginine + 2 H+, proton + Fumarate  (chloroplast)
   Genes: ATSah_0_5G19160
   Rhea 24020, 24021; KEGG R01086; MetaNetX MNXR138059

4. L-arginine amidinohydrolase, EC 3.5.3.1
   H2O, water + L-Arginine + 0.00931979 prot_Q9ZPF5 => L-Ornithine + Urea  (chloroplast)
   Genes: At4g08870
   Rhea 20569, 20570; KEGG R00551; MetaNetX MNXR95945
   Note: Imported from aragem model, gpr from Uniprot

5. L-arginine amidinohydrolase (reversible), EC 3.5.3.1
   L-Ornithine + Urea + 0.00931979 prot_Q9ZPF5 => H2O, water + L-Arginine  (chloroplast)
   Genes: At4g08870
   Rhea 20569, 20570; KEGG R00551; MetaNetX MNXR95945
   Note: Imported from aragem model, gpr from Uniprot

6. Carbamoyl-phosphate:L-ornithine carbamoyltransferase, EC 2.1.3.3
   L-Ornithine + Carbamoyl phosphate + 0.0126741 prot_G00250 => Orthophosphate + L-Citrulline  (chloroplast)
   Genes: ATSah_0_1G67350
   Rhea 19513, 19514; KEGG R01398; MetaNetX MNXR102137

7. Carbamoyl-phosphate:L-ornithine carbamoyltransferase (reversible), EC 2.1.3.3
   Orthophosphate + L-Citrulline + 0.105617 prot_G00250 => L-Ornithine + Carbamoyl phosphate  (chloroplast)
   Genes: ATSah_0_1G67350
   Rhea 19513, 19514; KEGG R01398; MetaNetX MNXR102137

8. L-Citrulline:L-aspartate ligase (AMP-forming), EC 6.3.4.5
   Adenosine 5-triphosphate + Aspartate + L-Citrulline + 0.723137 prot_G00961 => Adenosine 5-monophosphate + Diphosphate, Pyrophosphate + N-(L-Arginino)succinate  (chloroplast)
   Genes: ATSah_0_4G33050
   Rhea 10932, 10933; KEGG R01954; MetaNetX MNXR138060

9. rxn07456, EC 6.3.5.5
   2 Adenosine 5-triphosphate + Bicarbonate + Ammonia + 2.31694 prot_G00860 => 2 Adenosine 5-diphosphate + Orthophosphate + 2 H+, proton + Carbamoyl phosphate  (chloroplast)
   Genes: ATSah_0_3G36630
   Rhea 18029, 18030; KEGG R07641; MetaNetX MNXR96486

Subsystem: MetaCyc:urea cycle